Cardiolipin Biosynthesis CL(18:0/18:0/18:2(9Z,12Z)/22:0) (SMP0081267, PW082283)

Organism: Arabidopsis thaliana
Category: Metabolic

Summary:
Cardiolipin (CL) is an important component of the inner mitochondrial membrane, and it is essential for the optimal function of numerous enzymes that are involved in mitochondrial energy metabolism (Wikipedia). Cardiolipin biosynthesis occurs mainly in the mitochondria. All membrane-localized enzymes are coloured dark green in the image. First, dihydroxyacetone phosphate (or glycerone phosphate) from glycolysis is used by the chloroplastic enzyme glycerol-3-phosphate dehydrogenase [NAD(+)] to synthesize sn-glycerol 3-phosphate. Second, the mitochondrial enzyme glycerol-3-phosphate acyltransferase esterifies an acyl-group to the sn-1 position of sn-glycerol 3-phosphate to form 1-acyl-sn-glycerol 3-phosphate (lysophosphatidic acid or LPA). Third, the enzyme 1-acyl-sn-glycerol-3-phosphate acyltransferase converts LPA into phosphatidic acid (PA or 1,2-diacyl-sn-glycerol 3-phosphate) by esterifying an acyl-group to the sn-2 position of the glycerol backbone. PA is then transferred to the inner mitochondrial membrane to continue cardiolipin synthesis. Fourth, magnesium-dependent phosphatidate cytidylyltransferase catalyzes the conversion of PA into CDP-diacylglycerol. Fifth, CDP-diacylglycerol--glycerol-3-phosphate 3-phosphatidyltransferase synthesizes phosphatidylglycerophosphate (PGP). Sixth, phosphatidylglycerophosphatase and protein-tyrosine phosphatase dephosphorylates PGP to form phosphatidylglycerol (PG). Last, cardiolipin synthase catalyzes the synthesis of cardiolipin by transferring a phosphatidyl group from a second CDP-diacylglycerol to PG. It requires a divalent metal cation cofactor.

Steps:
1. NADH + Dihydroxyacetone phosphate + Hydrogen Ion => NAD + Glycerol 3-phosphate; catalyst: Glycerol-3-phosphate dehydrogenase [NAD(+)], chloroplastic (DHAPRD)
2. Stearoyl-CoA + Glycerol 3-phosphate => Coenzyme A + LPA(18:0/0:0); catalyst: glycerol-3-phosphate acyltransferase 1 (GPAT1)
3. Stearoyl-CoA + LPA(18:0/0:0) => Coenzyme A + PA(18:0/18:0); catalyst: 1-acyl-sn-glycerol-3-phosphate acyltransferase 3 (LPAT3)
4. Transport: PA(18:0/18:0) [Mitochondrial Outer Membrane] => PA(18:0/18:0) [Mitochondrial Inner Membrane]
5. Cytidine triphosphate + PA(18:0/18:0) => Pyrophosphate + CDP-DG(18:0/18:0); catalyst: Phosphatidate cytidylyltransferase 1 (CDS1); EC 2.7.7.41
6. CDP-DG(18:0/18:0) + Glycerol 3-phosphate => Cytidine monophosphate + PGP(18:0/18:0); catalyst: CDP-diacylglycerol--glycerol-3-phosphate 3-phosphatidyltransferase 1, chloroplastic (PGP1); EC 2.7.8.5
7. Water + PGP(18:0/18:0) => PG(18:0/18:0) + Phosphate; catalyst: Putative dual specificity protein phosphatase DSP8 (AT2G35680)
8. PG(18:0/18:0) + CDP-DG(18:2(9Z,12Z)/22:0) => Cytidine monophosphate + CL(18:0/18:0/18:2(9Z,12Z)/22:0); catalyst: Cardiolipin synthase (CMP-forming), mitochondrial (CLS)

Linked pathways:
Glycolysis via Dihydroxyacetone phosphate

Proteins:
Cardiolipin synthase (CMP-forming), mitochondrial (CLS, Q93YW7); Phosphatidate cytidylyltransferase 1 (CDS1, O04928); 1-acyl-sn-glycerol-3-phosphate acyltransferase 3 (LPAT3, Q9SYC8); Putative dual specificity protein phosphatase DSP8 (AT2G35680, Q9ZQP1); glycerol-3-phosphate acyltransferase 1 (GPAT1, Q9SHJ5); CDP-diacylglycerol--glycerol-3-phosphate 3-phosphatidyltransferase 1, chloroplastic (PGP1, O80952); Glycerol-3-phosphate dehydrogenase [NAD(+)] 1, chloroplastic (DHAPRD, Q9SCX9)

Metabolites:
CDP-DG(18:0/18:0); CDP-DG(18:2(9Z,12Z)/22:0); CL(18:0/18:0/18:2(9Z,12Z)/22:0); Coenzyme A; Cytidine monophosphate; Cytidine triphosphate; Dihydroxyacetone phosphate; Glycerol 3-phosphate; Hydrogen Ion; LPA(18:0/0:0); NAD; NADH; PA(18:0/18:0); PG(18:0/18:0); PGP(18:0/18:0); Phosphate; Pyrophosphate; Stearoyl-CoA; Water